Path2Models BMID000000140420: beta-Alanine metabolism
Organism: Hirschia baltica (strain ATCC 49814 / DSM 5838 / IFAM 1418)
11 reactions and 11 genes.
The model assigns no subsystems; reactions are grouped by the KEGG pathway of their KEGG reaction, so a group may be only a fragment of its pathway. Arrows are two-way because the pipeline did not curate directions.

1. 4-aminobutanal:NAD+ 1-oxidoreductase (MNXR337_i), EC 1.2.1.-, 1.2.1.19, 1.2.1.3
   H2O + 4-ammoniobutanal + NAD(+) <-> 2 H(+) + NADH(2-) + 4-aminobutanoate  (intracellular)
   Genes: Hbal_2744
   KEGG R02549

2. 3-Oxopropanoate:NAD+ oxidoreductase (decarboxylating, CoA-acetylating) (MNXR3607_i), EC 1.2.1.-, 1.2.1.18, 1.2.1.27
   CoA + 3-oxopropanoate + NAD(+) <-> NADH(2-) + CO(2) + acetyl-CoA(4-)  (intracellular)
   Genes: Hbal_2703 or MetaCyc_GHMV_2748_MONOMER
   KEGG R00705

3. 3-Oxopropanoate:NADP+ oxidoreductase (decarboxylating, CoA-acetylating) (MNXR5704_i), EC 1.2.1.-, 1.2.1.18
   CO(2) + acetyl-CoA(4-) + NADPH <-> CoA + 3-oxopropanoate + NADP(+)  (intracellular)
   Genes: Hbal_2703
   KEGG R00706

4. 5,6-Dihydrouracil:NADP+ oxidoreductase (MNXR1810_i), EC 1.3.1.1, 1.3.1.2
   H(+) + uracil + NADPH <-> NADP(+) + 5,6-dihydrouracil  (intracellular)
   KEGG R00978

5. 5,6-Dihydrouracil amidohydrolase (MNXR1580_i), EC 3.5.2.2
   H2O + 5,6-dihydrouracil <-> H(+) + N-carbamoyl-beta-alaninate  (intracellular)
   Genes: MetaCyc_GHMV_2611_MONOMER
   KEGG R02269

6. N-Carbamoyl-beta-alanine amidohydrolase (MNXR5290_i), EC 3.5.1.6
   2 H(+) + H2O + N-carbamoyl-beta-alaninate <-> CO(2) + beta-alanine zwitterion + NH4(+)  (intracellular)
   Genes: MetaCyc_GHMV_135_MONOMER
   KEGG R00905

7. (R)-Pantoate:beta-alanine ligase (AMP-forming) (MNXR4088_i), EC 6.3.2.1
   H(+) + diphosphate(3-) + AMP + (R)-pantothenate <-> beta-alanine zwitterion + ATP + (R)-pantoate  (intracellular)
   Genes: Hbal_2012 or MetaCyc_GHMV_2042_MONOMER
   KEGG R02473

8. L-aspartate 1-carboxy-lyase (beta-alanine-forming) (MNXR855_i), EC 4.1.1.11, 4.1.1.15
   H(+) + L-aspartate(1-) <-> CO(2) + beta-alanine zwitterion  (intracellular)
   Genes: Hbal_2185 or MetaCyc_GHMV_2227_MONOMER
   KEGG R00489

9. 3-aminopropanal:NAD+ oxidoreductase (MNXR938_i), EC 1.2.1.-, 1.2.1.19, 1.2.1.3, 1.2.1.5, 1.2.1.8
   H2O + 3-ammoniopropanal + NAD(+) <-> 2 H(+) + NADH(2-) + beta-alanine zwitterion  (intracellular)
   Genes: Hbal_2744
   KEGG R00904

10. Propanoyl-CoA:(acceptor) 2,3-oxidoreductase (MNXR55842_i), EC 1.3.8.7, 1.3.99.3
   H(+) + propionyl-CoA(4-) + FAD <-> H(+) + FADH2 + acryloyl-CoA(4-)  (intracellular)
   Genes: Hbal_2840
   KEGG R00924

11. 3-Hydroxypropionyl-CoA hydro-lyase (MNXR4458_i), EC 4.2.1.116, 4.2.1.17
   H2O + acryloyl-CoA(4-) <-> 3-hydroxypropanoyl-CoA(4-)  (intracellular)
   Genes: Hbal_0931
   KEGG R03045

Genes: Hbal_2744, Hbal_2840, Hbal_0931, Hbal_2703, MetaCyc_GHMV_2748_MONOMER, Hbal_2012, MetaCyc_GHMV_2042_MONOMER, Hbal_2185, MetaCyc_GHMV_2227_MONOMER, MetaCyc_GHMV_2611_MONOMER, MetaCyc_GHMV_135_MONOMER